Alanine, aspartate and glutamate metabolism in Staphylococcus saprophyticus
Subsystem of Staphylococcus_saprophyticus (RamanLab/Metabolic-Modelling-of-the-ISS-Microbiome), a genome-scale metabolic model of Staphylococcus saprophyticus. It holds 11 reactions and 18 genes.
The model file names no subsystems; reactions are grouped by the subsystem or pathway that their identifiers have in BiGG, VMH, KEGG or MetaCyc, so a group may be only a fragment of its pathway.

1. (S)-1-pyrroline-5-carboxylate:NAD+ oxidoreductase (rxn00503_c0), EC 1.5.1.12
   2 H2O + NAD + 1-Pyrroline-5-carboxylate ⇌ NADH + L-Glutamate + H+  (cytosol)
   Genes: NCTC7666_00332

2. L-Glutamate:NAD+ oxidoreductase (deaminating) (rxn00182_c0), EC 1.4.1.2, 1.4.1.4, 1.4.1.3
   H2O + NAD + L-Glutamate ⇌ NADH + NH3 + 2-Oxoglutarate + H+  (cytosol)
   Genes: NCTC7666_01884 and NCTC7666_02244

3. 4-Aminobutanoate:2-oxoglutarate aminotransferase (rxn01204_c0), EC 2.6.1.19
   2-Oxoglutarate + GABA ⇌ L-Glutamate + 4-Oxobutanoate  (cytosol)
   Genes: NCTC7666_00207

4. L-Glutamate:ammonia ligase (ADP-forming) (rxn00187_c0), EC 6.3.1.2
   ATP + NH3 + L-Glutamate → ADP + Phosphate + L-Glutamine + H+  (cytosol)
   Genes: NCTC7666_01550

5. L-Glutamate:NADP+ oxidoreductase (transaminating) (rxn00085_c0), EC 1.4.1.13
   NADP + 2 L-Glutamate ⇌ NADPH + 2-Oxoglutarate + L-Glutamine + H+  (cytosol)
   Genes: NCTC7666_02397 and NCTC7666_00070 and NCTC7666_02377 and NCTC7666_02376

6. L-Aspartate:2-oxoglutarate aminotransferase (rxn00260_c0), EC 2.6.1.1
   2-Oxoglutarate + L-Aspartate ⇌ L-Glutamate + Oxaloacetate  (cytosol)
   Genes: NCTC7666_02500 and NCTC7666_00916 and NCTC7666_00206 and NCTC7666_02103

7. L-aspartate:L-glutamine amido-ligase (AMP-forming) (rxn00416_c0), EC 6.3.5.4
   L-Aspartate + L-Glutamine + ATP + H2O → PPi + L-Glutamate + AMP + 2 H+ + L-Asparagine  (cytosol)

8. L-Asparagine amidohydrolase (rxn00342_c0), EC 3.5.1.38, 3.5.1.1
   H2O + L-Asparagine → NH3 + L-Aspartate  (cytosol)
   Genes: NCTC7666_01373

9. L-Citrulline:L-aspartate ligase (AMP-forming) (rxn01434_c0), EC 6.3.4.5
   ATP + L-Aspartate + Citrulline ⇌ PPi + AMP + 2 H+ + L-Argininosuccinate  (cytosol)
   Genes: NCTC7666_01881

10. 2-(Nomega-L-arginino)succinate arginine-lyase (fumarate-forming) (rxn00802_c0), EC 4.3.2.1
   L-Argininosuccinate ⇌ L-Arginine + Fumarate  (cytosol)
   Genes: NCTC7666_00100 and NCTC7666_01882

11. L-Alanine:NAD+ oxidoreductase (deaminating) (rxn00278_c0), EC 1.4.1.1
   H2O + NAD + L-Alanine ⇌ NADH + NH3 + Pyruvate + H+  (cytosol)
   Genes: NCTC7666_01155